Organism: Bos taurus
Category: Metabolite Pathway / Metabolic
Propagated by homology from SMP0032584

Summary:
A triglyceride (TG, triacylglycerol, TAG, or triacylglyceride) is an ester derived from glycerol and three fatty acids. Triglycerides are the main constituents of body fat in humans and other animals, as well as vegetable fat. They are also present in the blood to enable the bidirectional transference of adipose fat and blood glucose from the liver, and are a major component of human skin oils. (Wikipedia) De novo biosynthesis of triglycerides is also known as the phosphatidic acid pathway, and it is mainly associated with the liver and adipose tissue. All membrane-localized enzymes are coloured dark green in the image. First, dihydroxyacetone phosphate (or glycerone phosphate) from glycolysis is used by the cytosolic enzyme glycerol-3-phosphate dehydrogenase [NAD(+)] to synthesize sn-glycerol 3-phosphate. Second, the mitochondrial outer membrane enzyme glycerol-3-phosphate acyltransferase esterifies an acyl-group to the sn-1 position of sn-glycerol 3-phosphate to form 1-acyl-sn-glycerol 3-phosphate (lysophosphatidic acid or LPA). The next three steps are localized to the endoplasmic reticulum membrane. The enzyme 1-acyl-sn-glycerol-3-phosphate acyltransferase converts LPA into phosphatidic acid (1,2-diacyl-sn-glycerol 3-phosphate) by esterifying an acyl-group to the sn-2 position of the glycerol backbone. Next, magnesium-dependent phosphatidate phosphatase catalyzes the conversion of phosphatidic acid into diacylglycerol. Last, the enzyme diacylglycerol O-acyltransferase synthesizes triacylglycerol from diacylglycerol and a fatty acyl-CoA.

Reactions among these elements:
1. Dihydroxyacetone phosphate + NADH => Glycerol 3-phosphate + NAD; enzyme: Glycerol-3-phosphate dehydrogenase [NAD(+)], cytoplasmic (GPD1)
2. Myristoleoyl-CoA + Glycerol 3-phosphate => Coenzyme A + LysoPA(14:1(9Z)/0:0); enzyme: Glycerol-3-phosphate acyltransferase (GNPAT)
3. LysoPA(14:1(9Z)/0:0) + Dihomo-γ-Linolenoyl-CoA => Coenzyme A + PA(14:1(9Z)/20:3(8Z,11Z,14Z)); enzyme: 1-Acyl-sn-glycerol-3-phosphate acyltransferase (AGPAT1)
4. PA(14:1(9Z)/20:3(8Z,11Z,14Z)) + Water => DG(14:1(9Z)/20:3(8Z,11Z,14Z)/0:0) + Phosphate; enzyme: Phosphatidate phosphatase
5. DG(14:1(9Z)/20:3(8Z,11Z,14Z)/0:0) + Eicosadienoyl-CoA => TG(14:1(9Z)/20:3(8Z,11Z,14Z)/20:2(11Z,14Z)) + Coenzyme A; enzyme: Diacylglycerol O-acyltransferase

Proteins:
Glycerol-3-phosphate dehydrogenase [NAD(+)], cytoplasmic (GPD1, Q5EA88)

Metabolites:
Coenzyme A; DG(14:1(9Z)/20:3(8Z,11Z,14Z)/0:0); Dihomo-γ-Linolenoyl-CoA; Dihydroxyacetone phosphate; Eicosadienoyl-CoA; Glycerol 3-phosphate; Hydrogen Ion; LysoPA(14:1(9Z)/0:0); Myristoleoyl-CoA; NAD; NADH; PA(14:1(9Z)/20:3(8Z,11Z,14Z)); Phosphate; TG(14:1(9Z)/20:3(8Z,11Z,14Z)/20:2(11Z,14Z)); Water

References:
PMID 16305752, PMID 16276094, PMID 11860120, PMID 19393038, PMID 11827942, PMID 12077321

Pathway: De Novo Triacylglycerol Biosynthesis TG(14:1(9Z)/20:3(8Z,11Z,14Z)/20:2(11Z,14Z)) (SMP0159165, PW160834)